# Chlorocyclohexane and chlorobenzene degradation - Cupriavidus sp. Agwp_2
KEGG pathway cupa00361
Organism: Cupriavidus sp. Agwp_2 (Prokaryotes > Bacteria > Betaproteobacteria > Cupriavidus)
Derived from the reference map by orthology, which does not show that the pathway is active here.
Class: Metabolism > Xenobiotics biodegradation and metabolism

[Reactions]
  Benzene => Phenol. Benzene + Oxygen + NADH + H+ <=> Phenol + NAD+ + H2O (R10042, EC 1.14.13.244). Catalysed by phenol/toluene 2-monooxygenase (NADH) P3/A3: LPA45_24465; phenol/toluene 2-monooxygenase (NADH) P2/A2: LPA45_24470; phenol/toluene 2-monooxygenase (NADH) P4/A4: LPA45_24460; phenol/toluene 2-monooxygenase (NADH) P0/A0: LPA45_24480.
  Phenol => Catechol. Phenol + Oxygen + NADH + H+ <=> Catechol + NAD+ + H2O (R10043, EC 1.14.13.244). Catalysed by phenol/toluene 2-monooxygenase (NADH) P3/A3: LPA45_24465; phenol/toluene 2-monooxygenase (NADH) P2/A2: LPA45_24470; phenol/toluene 2-monooxygenase (NADH) P4/A4: LPA45_24460; phenol/toluene 2-monooxygenase (NADH) P0/A0: LPA45_24480.
  2,5-Dichloro-carboxymethylenebut-2-en-4-olide => 2,5-Dichloro-4-oxohex-2-enedioate. 2,5-Dichloro-carboxymethylenebut-2-en-4-olide + H2O <=> 2,5-Dichloro-4-oxohex-2-enedioate (R06835, EC 3.1.1.45). Catalysed by carboxymethylenebutenolidase: LPA45_12615.
  Chloroacetic acid => Glycolate. Chloroacetic acid + H2O <=> Glycolate + Hydrochloric acid (R05287, EC 3.8.1.2, 3.8.1.3). Catalysed by 2-haloacid dehalogenase: LPA45_09805; haloacetate dehalogenase: LPA45_00775.
  cis-2-Chloro-4-carboxymethylenebut-2-en-1,4-olide => 2-Chloromaleylacetate. cis-2-Chloro-4-carboxymethylenebut-2-en-1,4-olide + H2O <=> 2-Chloromaleylacetate (R05511, EC 3.1.1.45). Catalysed by carboxymethylenebutenolidase: LPA45_12615.
  trans-4-Carboxymethylenebut-2-en-4-olide => 2-Maleylacetate. trans-4-Carboxymethylenebut-2-en-4-olide + H2O <=> 2-Maleylacetate (R06838, EC 3.1.1.45). Catalysed by carboxymethylenebutenolidase: LPA45_12615.
  cis-4-Carboxymethylenebut-2-en-4-olide => 2-Maleylacetate. cis-4-Carboxymethylenebut-2-en-4-olide + H2O <=> 2-Maleylacetate (R03893, EC 3.1.1.45). Catalysed by carboxymethylenebutenolidase: LPA45_12615.
  3-Chloro-cis,cis-muconate => Protoanemonin. 3-Chloro-cis,cis-muconate <=> Protoanemonin + Hydrochloric acid + CO2 (R05390, EC 5.5.1.1). Catalysed by muconate cycloisomerase: LPA45_09650.
  Protoanemonin => cis-Acetylacrylate. Protoanemonin + H2O <=> cis-Acetylacrylate (R05510, EC 3.1.1.45). Catalysed by carboxymethylenebutenolidase: LPA45_12615.
  4-Chlorocatechol => 5-Chloro-2-hydroxymuconic semialdehyde. 4-Chlorocatechol + Oxygen <=> 5-Chloro-2-hydroxymuconic semialdehyde (R05406, EC 1.13.11.2). Catalysed by catechol 2,3-dioxygenase: LPA45_24445.
  2,3,5-Trichlorodienelactone => 2,3,5-Trichloromaleylacetate. 2,3,5-Trichlorodienelactone + H2O <=> 2,3,5-Trichloromaleylacetate (R09136, EC 3.1.1.45). Catalysed by carboxymethylenebutenolidase: LPA45_12615.
